Primary bile acid biosynthesis in Lactiplantibacillus plantarum
Subsystem of Lactobacillus plantarum strain Nizo1840 (Tjmoutinho/Lactobacillus), a genome-scale metabolic model of Lactiplantibacillus plantarum. It holds 6 reactions and 5 genes.
The model file names no subsystems; reactions are grouped by the subsystem or pathway that their identifiers have in BiGG, VMH, KEGG or MetaCyc, so a group may be only a fragment of its pathway.

1. chenodeoxycholoyltaurine amidohydrolase, EC 3.5.1.24, 3.5.1.74
   H2O + Taurochenodeoxycholate <=> Taurine + Chenodiol  (cytosol)
   Genes: 1590_._230_._peg_._936

2. Taurocholate amidohydrolase, EC 3.5.1.24
   H2O + Taurocholate <=> Taurine + Cholate  (cytosol)
   Genes: 1590_._230_._peg_._936

3. Glycocholate amidohydrolase, EC 3.5.1.24
   H2O + Glycocholate <=> Glycine + Cholate  (cytosol)
   Genes: 1590_._230_._peg_._936

4. Glycochenodeoxycholate amidohydrolase, EC 3.5.1.24
   H2O + Glycochenodeoxycholate <=> Glycine + Chenodiol  (cytosol)
   Genes: 1590_._230_._peg_._936

5. 3alpha,7alpha,12alpha-trihydroxy-5beta-cholanoyl-CoA:propanoyl-CoA C-acyltransferase, EC 2.3.1.176
   Propionyl-CoA + Choloyl-CoA <=> CoA + 3alpha,7alpha,12alpha-Trihydroxy-5beta-24-oxocholestanoyl-CoA  (cytosol)
   Genes: 1590_._230_._peg_._1182 or 1590_._230_._peg_._1567 or 1590_._230_._peg_._205 or 1590_._230_._peg_._898

6. Propanoyl-CoA:acetyl-CoA C-acyltransferase, EC 2.3.1.176
   Propionyl-CoA + Chenodeoxycholoyl-CoA <=> CoA + 3alpha,7alpha-Dihydroxy-5beta-24-oxocholestanoyl-CoA  (cytosol)
   Genes: 1590_._230_._peg_._1182 or 1590_._230_._peg_._1567 or 1590_._230_._peg_._205 or 1590_._230_._peg_._898

Genes: 1590_._230_._peg_._936, 1590_._230_._peg_._1182, 1590_._230_._peg_._1567, 1590_._230_._peg_._205, 1590_._230_._peg_._898